Propanoate metabolism in Leptospira interrogans serovar Canicola
Subsystem of 211880.31 (emmamglass/PATHGENN), a genome-scale metabolic model of Leptospira interrogans serovar Canicola. It holds 6 reactions and 5 genes.
The model file names no subsystems; reactions are grouped by the subsystem or pathway that their identifiers have in BiGG, VMH, KEGG or MetaCyc, so a group may be only a fragment of its pathway.
Gene identifiers with a prefix, such as achr:C2U31_11105, appear to be sequence matches in KEGG and can belong to other species.

1. ATP:propanoate phosphotransferase, EC 2.7.2.1, 2.7.2.15
   ATP + Propionate ⇌ ADP + Propionyl phosphate  (cytosol)
   Genes: achr:C2U31_11105

2. 1-Aminocyclopropane-1-Carboxylate Deaminase, EC 3.5.99.7, 4.1.99.4-
   1-Aminocyclopropane-1-carboxylate + H2O ⇌ NH3 + 2-Oxobutyrate  (cytosol)
   Genes: lil:LA_1889

3. Glycerone-Phosphate Phosphate-Lyase (Methylglyoxal-Forming), EC 4.2.3.3
   Glycerone-phosphate → Phosphate + 2-Oxopropanal  (cytosol)
   Genes: lil:LA_0909

4. ATP:propanoate adenyltransferase, EC 6.2.1.1, 6.2.1.17
   ATP + Propionate → Propionyladenylate + PPi  (cytosol)
   Genes: lis:LIL_13507

5. Propionyladenylate:Coa Propionyltransferase, EC 6.2.1.1, 6.2.1.17
   CoA + Propionyladenylate ⇌ AMP + H+ + Propionyl-CoA  (cytosol)
   Genes: lis:LIL_13507

6. Propane-1,3-diol:NAD+ 1-oxidoreductase, EC 1.1.1.1, 1.1.1.202
   Propanal + NADH + H+ ⇌ Optal + NAD  (cytosol)
   Genes: bce:BC2176